modelSCE_Hemoglobin (edkerk/pcSecYeastSpecies): Reactions with no subsystem (part 104 of 121)
Organism: Saccharomyces cerevisiae S288C
21256 reactions and 874 genes.

19119. r_YPR021C_peptide_translation
   3614 H2O + 1807 ATP + 1807 GTP + 42 Ala-tRNA(Ala) + 41 Arg-tRNA(Arg) + 76 Asn-tRNA(Asn) + 67 Asp-tRNA(Asp) + 8 Cys-tRNA(Cys) + 38 Gln-tRNA(Gln) + 45 Glu-tRNA(Glu) + 44 Gly-tRNA(Gly) + 18 His-tRNA(His) + 64 Ile-tRNA(Ile) + 98 Leu-tRNA(Leu) + 74 Lys-tRNA(Lys) + 13 Met-tRNA(Met) + 67 Phe-tRNA(Phe) + 23 Pro-tRNA(Pro) + 68 Ser-tRNA(Ser) + 38 Thr-tRNA(Thr) + 3 Trp-tRNA(Trp) + 42 Tyr-tRNA(Tyr) + 34 Val-tRNA(Val) -> 3614 H+ + 3614 phosphate + 1807 ADP + 1807 GDP + 42 tRNA(Ala) + 41 tRNA(Arg) + 76 tRNA(Asn) + 67 tRNA(Asp) + 8 tRNA(Cys) + 38 tRNA(Gln) + 45 tRNA(Glu) + 44 tRNA(Gly) + 18 tRNA(His) + 64 tRNA(Ile) + 98 tRNA(Leu) + 74 tRNA(Lys) + 13 tRNA(Met) + 67 tRNA(Phe) + 23 tRNA(Pro) + 68 tRNA(Ser) + 38 tRNA(Thr) + 3 tRNA(Trp) + 42 tRNA(Tyr) + 34 tRNA(Val) + YPR021C_peptide  (cytoplasm)

19120. r_YPR026W_peptide_translation
   4850 H2O + 2425 ATP + 2425 GTP + 68 Ala-tRNA(Ala) + 44 Arg-tRNA(Arg) + 112 Asn-tRNA(Asn) + 84 Asp-tRNA(Asp) + 5 Cys-tRNA(Cys) + 37 Gln-tRNA(Gln) + 58 Glu-tRNA(Glu) + 66 Gly-tRNA(Gly) + 27 His-tRNA(His) + 86 Ile-tRNA(Ile) + 120 Leu-tRNA(Leu) + 61 Lys-tRNA(Lys) + 22 Met-tRNA(Met) + 49 Phe-tRNA(Phe) + 57 Pro-tRNA(Pro) + 106 Ser-tRNA(Ser) + 64 Thr-tRNA(Thr) + 18 Trp-tRNA(Trp) + 65 Tyr-tRNA(Tyr) + 63 Val-tRNA(Val) -> 4850 H+ + 4850 phosphate + 2425 ADP + 2425 GDP + 68 tRNA(Ala) + 44 tRNA(Arg) + 112 tRNA(Asn) + 84 tRNA(Asp) + 5 tRNA(Cys) + 37 tRNA(Gln) + 58 tRNA(Glu) + 66 tRNA(Gly) + 27 tRNA(His) + 86 tRNA(Ile) + 120 tRNA(Leu) + 61 tRNA(Lys) + 22 tRNA(Met) + 49 tRNA(Phe) + 57 tRNA(Pro) + 106 tRNA(Ser) + 64 tRNA(Thr) + 18 tRNA(Trp) + 65 tRNA(Tyr) + 63 tRNA(Val) + YPR026W_peptide  (cytoplasm)

19121. r_YPR033C_peptide_translation
   2190 H2O + 1095 ATP + 1095 GTP + 52 Ala-tRNA(Ala) + 22 Arg-tRNA(Arg) + 16 Asn-tRNA(Asn) + 35 Asp-tRNA(Asp) + 5 Cys-tRNA(Cys) + 16 Gln-tRNA(Gln) + 40 Glu-tRNA(Glu) + 40 Gly-tRNA(Gly) + 6 His-tRNA(His) + 39 Ile-tRNA(Ile) + 44 Leu-tRNA(Leu) + 54 Lys-tRNA(Lys) + 13 Met-tRNA(Met) + 20 Phe-tRNA(Phe) + 15 Pro-tRNA(Pro) + 46 Ser-tRNA(Ser) + 28 Thr-tRNA(Thr) + 4 Trp-tRNA(Trp) + 17 Tyr-tRNA(Tyr) + 35 Val-tRNA(Val) -> 2190 H+ + 2190 phosphate + 1095 ADP + 1095 GDP + 52 tRNA(Ala) + 22 tRNA(Arg) + 16 tRNA(Asn) + 35 tRNA(Asp) + 5 tRNA(Cys) + 16 tRNA(Gln) + 40 tRNA(Glu) + 40 tRNA(Gly) + 6 tRNA(His) + 39 tRNA(Ile) + 44 tRNA(Leu) + 54 tRNA(Lys) + 13 tRNA(Met) + 20 tRNA(Phe) + 15 tRNA(Pro) + 46 tRNA(Ser) + 28 tRNA(Thr) + 4 tRNA(Trp) + 17 tRNA(Tyr) + 35 tRNA(Val) + YPR033C_peptide  (cytoplasm)

19122. r_YPR035W_peptide_translation
   1486 H2O + 743 ATP + 743 GTP + 30 Ala-tRNA(Ala) + 22 Arg-tRNA(Arg) + 15 Asn-tRNA(Asn) + 23 Asp-tRNA(Asp) + 7 Cys-tRNA(Cys) + 12 Gln-tRNA(Gln) + 27 Glu-tRNA(Glu) + 35 Gly-tRNA(Gly) + 11 His-tRNA(His) + 24 Ile-tRNA(Ile) + 20 Leu-tRNA(Leu) + 21 Lys-tRNA(Lys) + 13 Met-tRNA(Met) + 13 Phe-tRNA(Phe) + 18 Pro-tRNA(Pro) + 21 Ser-tRNA(Ser) + 16 Thr-tRNA(Thr) + 7 Trp-tRNA(Trp) + 21 Tyr-tRNA(Tyr) + 15 Val-tRNA(Val) -> 1486 H+ + 1486 phosphate + 743 ADP + 743 GDP + 30 tRNA(Ala) + 22 tRNA(Arg) + 15 tRNA(Asn) + 23 tRNA(Asp) + 7 tRNA(Cys) + 12 tRNA(Gln) + 27 tRNA(Glu) + 35 tRNA(Gly) + 11 tRNA(His) + 24 tRNA(Ile) + 20 tRNA(Leu) + 21 tRNA(Lys) + 13 tRNA(Met) + 13 tRNA(Phe) + 18 tRNA(Pro) + 21 tRNA(Ser) + 16 tRNA(Thr) + 7 tRNA(Trp) + 21 tRNA(Tyr) + 15 tRNA(Val) + YPR035W_peptide  (cytoplasm)

19123. r_YPR036W_peptide_translation
   1918 H2O + 959 ATP + 959 GTP + 23 Ala-tRNA(Ala) + 15 Arg-tRNA(Arg) + 29 Asn-tRNA(Asn) + 31 Asp-tRNA(Asp) + 7 Cys-tRNA(Cys) + 25 Gln-tRNA(Gln) + 32 Glu-tRNA(Glu) + 16 Gly-tRNA(Gly) + 11 His-tRNA(His) + 40 Ile-tRNA(Ile) + 70 Leu-tRNA(Leu) + 41 Lys-tRNA(Lys) + 6 Met-tRNA(Met) + 17 Phe-tRNA(Phe) + 9 Pro-tRNA(Pro) + 38 Ser-tRNA(Ser) + 21 Thr-tRNA(Thr) + 5 Trp-tRNA(Trp) + 11 Tyr-tRNA(Tyr) + 32 Val-tRNA(Val) -> 1918 H+ + 1918 phosphate + 959 ADP + 959 GDP + 23 tRNA(Ala) + 15 tRNA(Arg) + 29 tRNA(Asn) + 31 tRNA(Asp) + 7 tRNA(Cys) + 25 tRNA(Gln) + 32 tRNA(Glu) + 16 tRNA(Gly) + 11 tRNA(His) + 40 tRNA(Ile) + 70 tRNA(Leu) + 41 tRNA(Lys) + 6 tRNA(Met) + 17 tRNA(Phe) + 9 tRNA(Pro) + 38 tRNA(Ser) + 21 tRNA(Thr) + 5 tRNA(Trp) + 11 tRNA(Tyr) + 32 tRNA(Val) + YPR036W_peptide  (cytoplasm)

19124. r_YPR047W_peptide_translation
   1882 H2O + 941 ATP + 941 GTP + 13 Ala-tRNA(Ala) + 28 Arg-tRNA(Arg) + 27 Asn-tRNA(Asn) + 32 Asp-tRNA(Asp) + 6 Cys-tRNA(Cys) + 12 Gln-tRNA(Gln) + 34 Glu-tRNA(Glu) + 19 Gly-tRNA(Gly) + 14 His-tRNA(His) + 35 Ile-tRNA(Ile) + 43 Leu-tRNA(Leu) + 40 Lys-tRNA(Lys) + 14 Met-tRNA(Met) + 19 Phe-tRNA(Phe) + 20 Pro-tRNA(Pro) + 32 Ser-tRNA(Ser) + 28 Thr-tRNA(Thr) + 10 Trp-tRNA(Trp) + 15 Tyr-tRNA(Tyr) + 29 Val-tRNA(Val) -> 1882 H+ + 1882 phosphate + 941 ADP + 941 GDP + 13 tRNA(Ala) + 28 tRNA(Arg) + 27 tRNA(Asn) + 32 tRNA(Asp) + 6 tRNA(Cys) + 12 tRNA(Gln) + 34 tRNA(Glu) + 19 tRNA(Gly) + 14 tRNA(His) + 35 tRNA(Ile) + 43 tRNA(Leu) + 40 tRNA(Lys) + 14 tRNA(Met) + 19 tRNA(Phe) + 20 tRNA(Pro) + 32 tRNA(Ser) + 28 tRNA(Thr) + 10 tRNA(Trp) + 15 tRNA(Tyr) + 29 tRNA(Val) + YPR047W_peptide  (cytoplasm)

19125. r_YPR058W_peptide_translation
   1234 H2O + 617 ATP + 617 GTP + 27 Ala-tRNA(Ala) + 16 Arg-tRNA(Arg) + 13 Asn-tRNA(Asn) + 9 Asp-tRNA(Asp) + 5 Cys-tRNA(Cys) + 12 Gln-tRNA(Gln) + 14 Glu-tRNA(Glu) + 31 Gly-tRNA(Gly) + 7 His-tRNA(His) + 14 Ile-tRNA(Ile) + 35 Leu-tRNA(Leu) + 17 Lys-tRNA(Lys) + 10 Met-tRNA(Met) + 16 Phe-tRNA(Phe) + 16 Pro-tRNA(Pro) + 16 Ser-tRNA(Ser) + 23 Thr-tRNA(Thr) + 2 Trp-tRNA(Trp) + 7 Tyr-tRNA(Tyr) + 18 Val-tRNA(Val) -> 1234 H+ + 1234 phosphate + 617 ADP + 617 GDP + 27 tRNA(Ala) + 16 tRNA(Arg) + 13 tRNA(Asn) + 9 tRNA(Asp) + 5 tRNA(Cys) + 12 tRNA(Gln) + 14 tRNA(Glu) + 31 tRNA(Gly) + 7 tRNA(His) + 14 tRNA(Ile) + 35 tRNA(Leu) + 17 tRNA(Lys) + 10 tRNA(Met) + 16 tRNA(Phe) + 16 tRNA(Pro) + 16 tRNA(Ser) + 23 tRNA(Thr) + 2 tRNA(Trp) + 7 tRNA(Tyr) + 18 tRNA(Val) + YPR058W_peptide  (cytoplasm)

19126. r_YPR060C_peptide_translation
   1030 H2O + 515 ATP + 515 GTP + 11 Ala-tRNA(Ala) + 15 Arg-tRNA(Arg) + 13 Asn-tRNA(Asn) + 14 Asp-tRNA(Asp) + 2 Cys-tRNA(Cys) + 5 Gln-tRNA(Gln) + 27 Glu-tRNA(Glu) + 8 Gly-tRNA(Gly) + 4 His-tRNA(His) + 27 Ile-tRNA(Ile) + 20 Leu-tRNA(Leu) + 23 Lys-tRNA(Lys) + 4 Met-tRNA(Met) + 14 Phe-tRNA(Phe) + 16 Pro-tRNA(Pro) + 17 Ser-tRNA(Ser) + 11 Thr-tRNA(Thr) + Trp-tRNA(Trp) + 10 Tyr-tRNA(Tyr) + 15 Val-tRNA(Val) -> 1030 H+ + 1030 phosphate + 515 ADP + 515 GDP + 11 tRNA(Ala) + 15 tRNA(Arg) + 13 tRNA(Asn) + 14 tRNA(Asp) + 2 tRNA(Cys) + 5 tRNA(Gln) + 27 tRNA(Glu) + 8 tRNA(Gly) + 4 tRNA(His) + 27 tRNA(Ile) + 20 tRNA(Leu) + 23 tRNA(Lys) + 4 tRNA(Met) + 14 tRNA(Phe) + 16 tRNA(Pro) + 17 tRNA(Ser) + 11 tRNA(Thr) + tRNA(Trp) + 10 tRNA(Tyr) + 15 tRNA(Val) + YPR060C_peptide  (cytoplasm)

19127. r_YPR062W_peptide_translation
   638 H2O + 319 ATP + 319 GTP + 6 Ala-tRNA(Ala) + 7 Arg-tRNA(Arg) + 6 Asn-tRNA(Asn) + 10 Asp-tRNA(Asp) + 6 Cys-tRNA(Cys) + 5 Gln-tRNA(Gln) + 13 Glu-tRNA(Glu) + 21 Gly-tRNA(Gly) + 3 His-tRNA(His) + 10 Ile-tRNA(Ile) + 9 Leu-tRNA(Leu) + 13 Lys-tRNA(Lys) + 8 Met-tRNA(Met) + 4 Phe-tRNA(Phe) + 4 Pro-tRNA(Pro) + 6 Ser-tRNA(Ser) + 9 Thr-tRNA(Thr) + 2 Trp-tRNA(Trp) + 6 Tyr-tRNA(Tyr) + 11 Val-tRNA(Val) -> 638 H+ + 638 phosphate + 319 ADP + 319 GDP + 6 tRNA(Ala) + 7 tRNA(Arg) + 6 tRNA(Asn) + 10 tRNA(Asp) + 6 tRNA(Cys) + 5 tRNA(Gln) + 13 tRNA(Glu) + 21 tRNA(Gly) + 3 tRNA(His) + 10 tRNA(Ile) + 9 tRNA(Leu) + 13 tRNA(Lys) + 8 tRNA(Met) + 4 tRNA(Phe) + 4 tRNA(Pro) + 6 tRNA(Ser) + 9 tRNA(Thr) + 2 tRNA(Trp) + 6 tRNA(Tyr) + 11 tRNA(Val) + YPR062W_peptide  (cytoplasm)

19128. r_YPR069C_peptide_translation
   1178 H2O + 589 ATP + 589 GTP + 19 Ala-tRNA(Ala) + 7 Arg-tRNA(Arg) + 9 Asn-tRNA(Asn) + 17 Asp-tRNA(Asp) + 4 Cys-tRNA(Cys) + 10 Gln-tRNA(Gln) + 26 Glu-tRNA(Glu) + 14 Gly-tRNA(Gly) + 10 His-tRNA(His) + 20 Ile-tRNA(Ile) + 23 Leu-tRNA(Leu) + 24 Lys-tRNA(Lys) + 8 Met-tRNA(Met) + 12 Phe-tRNA(Phe) + 14 Pro-tRNA(Pro) + 17 Ser-tRNA(Ser) + 20 Thr-tRNA(Thr) + 5 Trp-tRNA(Trp) + 12 Tyr-tRNA(Tyr) + 23 Val-tRNA(Val) -> 1178 H+ + 1178 phosphate + 589 ADP + 589 GDP + 19 tRNA(Ala) + 7 tRNA(Arg) + 9 tRNA(Asn) + 17 tRNA(Asp) + 4 tRNA(Cys) + 10 tRNA(Gln) + 26 tRNA(Glu) + 14 tRNA(Gly) + 10 tRNA(His) + 20 tRNA(Ile) + 23 tRNA(Leu) + 24 tRNA(Lys) + 8 tRNA(Met) + 12 tRNA(Phe) + 14 tRNA(Pro) + 17 tRNA(Ser) + 20 tRNA(Thr) + 5 tRNA(Trp) + 12 tRNA(Tyr) + 23 tRNA(Val) + YPR069C_peptide  (cytoplasm)

19129. r_YPR074C_peptide_translation
   2726 H2O + 1363 ATP + 1363 GTP + 68 Ala-tRNA(Ala) + 22 Arg-tRNA(Arg) + 31 Asn-tRNA(Asn) + 34 Asp-tRNA(Asp) + 2 Cys-tRNA(Cys) + 23 Gln-tRNA(Gln) + 35 Glu-tRNA(Glu) + 58 Gly-tRNA(Gly) + 17 His-tRNA(His) + 36 Ile-tRNA(Ile) + 63 Leu-tRNA(Leu) + 43 Lys-tRNA(Lys) + 12 Met-tRNA(Met) + 28 Phe-tRNA(Phe) + 38 Pro-tRNA(Pro) + 57 Ser-tRNA(Ser) + 37 Thr-tRNA(Thr) + 9 Trp-tRNA(Trp) + 26 Tyr-tRNA(Tyr) + 42 Val-tRNA(Val) -> 2726 H+ + 2726 phosphate + 1363 ADP + 1363 GDP + 68 tRNA(Ala) + 22 tRNA(Arg) + 31 tRNA(Asn) + 34 tRNA(Asp) + 2 tRNA(Cys) + 23 tRNA(Gln) + 35 tRNA(Glu) + 58 tRNA(Gly) + 17 tRNA(His) + 36 tRNA(Ile) + 63 tRNA(Leu) + 43 tRNA(Lys) + 12 tRNA(Met) + 28 tRNA(Phe) + 38 tRNA(Pro) + 57 tRNA(Ser) + 37 tRNA(Thr) + 9 tRNA(Trp) + 26 tRNA(Tyr) + 42 tRNA(Val) + YPR074C_peptide  (cytoplasm)

19130. r_YPR081C_peptide_translation
   2478 H2O + 1239 ATP + 1239 GTP + 21 Ala-tRNA(Ala) + 36 Arg-tRNA(Arg) + 34 Asn-tRNA(Asn) + 36 Asp-tRNA(Asp) + 8 Cys-tRNA(Cys) + 25 Gln-tRNA(Gln) + 46 Glu-tRNA(Glu) + 37 Gly-tRNA(Gly) + 13 His-tRNA(His) + 44 Ile-tRNA(Ile) + 58 Leu-tRNA(Leu) + 46 Lys-tRNA(Lys) + 19 Met-tRNA(Met) + 39 Phe-tRNA(Phe) + 25 Pro-tRNA(Pro) + 40 Ser-tRNA(Ser) + 38 Thr-tRNA(Thr) + 6 Trp-tRNA(Trp) + 13 Tyr-tRNA(Tyr) + 35 Val-tRNA(Val) -> 2478 H+ + 2478 phosphate + 1239 ADP + 1239 GDP + 21 tRNA(Ala) + 36 tRNA(Arg) + 34 tRNA(Asn) + 36 tRNA(Asp) + 8 tRNA(Cys) + 25 tRNA(Gln) + 46 tRNA(Glu) + 37 tRNA(Gly) + 13 tRNA(His) + 44 tRNA(Ile) + 58 tRNA(Leu) + 46 tRNA(Lys) + 19 tRNA(Met) + 39 tRNA(Phe) + 25 tRNA(Pro) + 40 tRNA(Ser) + 38 tRNA(Thr) + 6 tRNA(Trp) + 13 tRNA(Tyr) + 35 tRNA(Val) + YPR081C_peptide  (cytoplasm)

19131. r_YPR113W_peptide_translation
   886 H2O + 443 ATP + 443 GTP + 19 Ala-tRNA(Ala) + 7 Arg-tRNA(Arg) + 11 Asn-tRNA(Asn) + 8 Asp-tRNA(Asp) + 5 Cys-tRNA(Cys) + 7 Gln-tRNA(Gln) + 6 Glu-tRNA(Glu) + 11 Gly-tRNA(Gly) + 6 His-tRNA(His) + 8 Ile-tRNA(Ile) + 25 Leu-tRNA(Leu) + 12 Lys-tRNA(Lys) + 9 Met-tRNA(Met) + 13 Phe-tRNA(Phe) + 5 Pro-tRNA(Pro) + 19 Ser-tRNA(Ser) + 18 Thr-tRNA(Thr) + 4 Trp-tRNA(Trp) + 13 Tyr-tRNA(Tyr) + 15 Val-tRNA(Val) -> 886 H+ + 886 phosphate + 443 ADP + 443 GDP + 19 tRNA(Ala) + 7 tRNA(Arg) + 11 tRNA(Asn) + 8 tRNA(Asp) + 5 tRNA(Cys) + 7 tRNA(Gln) + 6 tRNA(Glu) + 11 tRNA(Gly) + 6 tRNA(His) + 8 tRNA(Ile) + 25 tRNA(Leu) + 12 tRNA(Lys) + 9 tRNA(Met) + 13 tRNA(Phe) + 5 tRNA(Pro) + 19 tRNA(Ser) + 18 tRNA(Thr) + 4 tRNA(Trp) + 13 tRNA(Tyr) + 15 tRNA(Val) + YPR113W_peptide  (cytoplasm)

19132. r_YPR118W_peptide_translation
   1650 H2O + 825 ATP + 825 GTP + 24 Ala-tRNA(Ala) + 13 Arg-tRNA(Arg) + 24 Asn-tRNA(Asn) + 27 Asp-tRNA(Asp) + 4 Cys-tRNA(Cys) + 8 Gln-tRNA(Gln) + 26 Glu-tRNA(Glu) + 27 Gly-tRNA(Gly) + 4 His-tRNA(His) + 35 Ile-tRNA(Ile) + 41 Leu-tRNA(Leu) + 26 Lys-tRNA(Lys) + 6 Met-tRNA(Met) + 15 Phe-tRNA(Phe) + 19 Pro-tRNA(Pro) + 33 Ser-tRNA(Ser) + 31 Thr-tRNA(Thr) + 3 Trp-tRNA(Trp) + 12 Tyr-tRNA(Tyr) + 34 Val-tRNA(Val) -> 1650 H+ + 1650 phosphate + 825 ADP + 825 GDP + 24 tRNA(Ala) + 13 tRNA(Arg) + 24 tRNA(Asn) + 27 tRNA(Asp) + 4 tRNA(Cys) + 8 tRNA(Gln) + 26 tRNA(Glu) + 27 tRNA(Gly) + 4 tRNA(His) + 35 tRNA(Ile) + 41 tRNA(Leu) + 26 tRNA(Lys) + 6 tRNA(Met) + 15 tRNA(Phe) + 19 tRNA(Pro) + 33 tRNA(Ser) + 31 tRNA(Thr) + 3 tRNA(Trp) + 12 tRNA(Tyr) + 34 tRNA(Val) + YPR118W_peptide  (cytoplasm)

19133. r_YPR121W_peptide_translation
   2294 H2O + 1147 ATP + 1147 GTP + 42 Ala-tRNA(Ala) + 21 Arg-tRNA(Arg) + 24 Asn-tRNA(Asn) + 34 Asp-tRNA(Asp) + 22 Cys-tRNA(Cys) + 16 Gln-tRNA(Gln) + 36 Glu-tRNA(Glu) + 35 Gly-tRNA(Gly) + 11 His-tRNA(His) + 43 Ile-tRNA(Ile) + 53 Leu-tRNA(Leu) + 38 Lys-tRNA(Lys) + 13 Met-tRNA(Met) + 18 Phe-tRNA(Phe) + 27 Pro-tRNA(Pro) + 33 Ser-tRNA(Ser) + 37 Thr-tRNA(Thr) + 4 Trp-tRNA(Trp) + 22 Tyr-tRNA(Tyr) + 44 Val-tRNA(Val) -> 2294 H+ + 2294 phosphate + 1147 ADP + 1147 GDP + 42 tRNA(Ala) + 21 tRNA(Arg) + 24 tRNA(Asn) + 34 tRNA(Asp) + 22 tRNA(Cys) + 16 tRNA(Gln) + 36 tRNA(Glu) + 35 tRNA(Gly) + 11 tRNA(His) + 43 tRNA(Ile) + 53 tRNA(Leu) + 38 tRNA(Lys) + 13 tRNA(Met) + 18 tRNA(Phe) + 27 tRNA(Pro) + 33 tRNA(Ser) + 37 tRNA(Thr) + 4 tRNA(Trp) + 22 tRNA(Tyr) + 44 tRNA(Val) + YPR121W_peptide  (cytoplasm)

19134. r_YPR127W_peptide_translation
   1386 H2O + 693 ATP + 693 GTP + 21 Ala-tRNA(Ala) + 14 Arg-tRNA(Arg) + 18 Asn-tRNA(Asn) + 20 Asp-tRNA(Asp) + 5 Cys-tRNA(Cys) + 10 Gln-tRNA(Gln) + 26 Glu-tRNA(Glu) + 25 Gly-tRNA(Gly) + 9 His-tRNA(His) + 24 Ile-tRNA(Ile) + 31 Leu-tRNA(Leu) + 24 Lys-tRNA(Lys) + 6 Met-tRNA(Met) + 18 Phe-tRNA(Phe) + 12 Pro-tRNA(Pro) + 29 Ser-tRNA(Ser) + 16 Thr-tRNA(Thr) + 4 Trp-tRNA(Trp) + 11 Tyr-tRNA(Tyr) + 23 Val-tRNA(Val) -> 1386 H+ + 1386 phosphate + 693 ADP + 693 GDP + 21 tRNA(Ala) + 14 tRNA(Arg) + 18 tRNA(Asn) + 20 tRNA(Asp) + 5 tRNA(Cys) + 10 tRNA(Gln) + 26 tRNA(Glu) + 25 tRNA(Gly) + 9 tRNA(His) + 24 tRNA(Ile) + 31 tRNA(Leu) + 24 tRNA(Lys) + 6 tRNA(Met) + 18 tRNA(Phe) + 12 tRNA(Pro) + 29 tRNA(Ser) + 16 tRNA(Thr) + 4 tRNA(Trp) + 11 tRNA(Tyr) + 23 tRNA(Val) + YPR127W_peptide  (cytoplasm)

19135. r_YPR128C_peptide_translation
   1318 H2O + 659 ATP + 659 GTP + 25 Ala-tRNA(Ala) + 11 Arg-tRNA(Arg) + 15 Asn-tRNA(Asn) + 8 Asp-tRNA(Asp) + Cys-tRNA(Cys) + 16 Gln-tRNA(Gln) + 12 Glu-tRNA(Glu) + 20 Gly-tRNA(Gly) + 5 His-tRNA(His) + 20 Ile-tRNA(Ile) + 40 Leu-tRNA(Leu) + 24 Lys-tRNA(Lys) + 9 Met-tRNA(Met) + 20 Phe-tRNA(Phe) + 9 Pro-tRNA(Pro) + 31 Ser-tRNA(Ser) + 25 Thr-tRNA(Thr) + 3 Trp-tRNA(Trp) + 11 Tyr-tRNA(Tyr) + 24 Val-tRNA(Val) -> 1318 H+ + 1318 phosphate + 659 ADP + 659 GDP + 25 tRNA(Ala) + 11 tRNA(Arg) + 15 tRNA(Asn) + 8 tRNA(Asp) + tRNA(Cys) + 16 tRNA(Gln) + 12 tRNA(Glu) + 20 tRNA(Gly) + 5 tRNA(His) + 20 tRNA(Ile) + 40 tRNA(Leu) + 24 tRNA(Lys) + 9 tRNA(Met) + 20 tRNA(Phe) + 9 tRNA(Pro) + 31 tRNA(Ser) + 25 tRNA(Thr) + 3 tRNA(Trp) + 11 tRNA(Tyr) + 24 tRNA(Val) + YPR128C_peptide  (cytoplasm)

19136. r_YPR138C_peptide_translation
   1962 H2O + 981 ATP + 981 GTP + 48 Ala-tRNA(Ala) + 13 Arg-tRNA(Arg) + 21 Asn-tRNA(Asn) + 19 Asp-tRNA(Asp) + 11 Cys-tRNA(Cys) + 10 Gln-tRNA(Gln) + 17 Glu-tRNA(Glu) + 48 Gly-tRNA(Gly) + 10 His-tRNA(His) + 33 Ile-tRNA(Ile) + 48 Leu-tRNA(Leu) + 18 Lys-tRNA(Lys) + 15 Met-tRNA(Met) + 26 Phe-tRNA(Phe) + 11 Pro-tRNA(Pro) + 36 Ser-tRNA(Ser) + 31 Thr-tRNA(Thr) + 17 Trp-tRNA(Trp) + 24 Tyr-tRNA(Tyr) + 34 Val-tRNA(Val) -> 1962 H+ + 1962 phosphate + 981 ADP + 981 GDP + 48 tRNA(Ala) + 13 tRNA(Arg) + 21 tRNA(Asn) + 19 tRNA(Asp) + 11 tRNA(Cys) + 10 tRNA(Gln) + 17 tRNA(Glu) + 48 tRNA(Gly) + 10 tRNA(His) + 33 tRNA(Ile) + 48 tRNA(Leu) + 18 tRNA(Lys) + 15 tRNA(Met) + 26 tRNA(Phe) + 11 tRNA(Pro) + 36 tRNA(Ser) + 31 tRNA(Thr) + 17 tRNA(Trp) + 24 tRNA(Tyr) + 34 tRNA(Val) + YPR138C_peptide  (cytoplasm)

19137. r_YPR139C_peptide_translation
   1206 H2O + 603 ATP + 603 GTP + 11 Ala-tRNA(Ala) + 11 Arg-tRNA(Arg) + 20 Asn-tRNA(Asn) + 10 Asp-tRNA(Asp) + 5 Cys-tRNA(Cys) + 9 Gln-tRNA(Gln) + 15 Glu-tRNA(Glu) + 19 Gly-tRNA(Gly) + 2 His-tRNA(His) + 25 Ile-tRNA(Ile) + 36 Leu-tRNA(Leu) + 34 Lys-tRNA(Lys) + 9 Met-tRNA(Met) + 13 Phe-tRNA(Phe) + 13 Pro-tRNA(Pro) + 18 Ser-tRNA(Ser) + 21 Thr-tRNA(Thr) + 2 Trp-tRNA(Trp) + 9 Tyr-tRNA(Tyr) + 19 Val-tRNA(Val) -> 1206 H+ + 1206 phosphate + 603 ADP + 603 GDP + 11 tRNA(Ala) + 11 tRNA(Arg) + 20 tRNA(Asn) + 10 tRNA(Asp) + 5 tRNA(Cys) + 9 tRNA(Gln) + 15 tRNA(Glu) + 19 tRNA(Gly) + 2 tRNA(His) + 25 tRNA(Ile) + 36 tRNA(Leu) + 34 tRNA(Lys) + 9 tRNA(Met) + 13 tRNA(Phe) + 13 tRNA(Pro) + 18 tRNA(Ser) + 21 tRNA(Thr) + 2 tRNA(Trp) + 9 tRNA(Tyr) + 19 tRNA(Val) + YPR139C_peptide  (cytoplasm)

19138. r_YPR140W_peptide_translation
   1530 H2O + 765 ATP + 765 GTP + 17 Ala-tRNA(Ala) + 28 Arg-tRNA(Arg) + 17 Asn-tRNA(Asn) + 23 Asp-tRNA(Asp) + 2 Cys-tRNA(Cys) + 7 Gln-tRNA(Gln) + 27 Glu-tRNA(Glu) + 19 Gly-tRNA(Gly) + 6 His-tRNA(His) + 18 Ile-tRNA(Ile) + 40 Leu-tRNA(Leu) + 26 Lys-tRNA(Lys) + 10 Met-tRNA(Met) + 23 Phe-tRNA(Phe) + 27 Pro-tRNA(Pro) + 31 Ser-tRNA(Ser) + 18 Thr-tRNA(Thr) + 10 Trp-tRNA(Trp) + 12 Tyr-tRNA(Tyr) + 21 Val-tRNA(Val) -> 1530 H+ + 1530 phosphate + 765 ADP + 765 GDP + 17 tRNA(Ala) + 28 tRNA(Arg) + 17 tRNA(Asn) + 23 tRNA(Asp) + 2 tRNA(Cys) + 7 tRNA(Gln) + 27 tRNA(Glu) + 19 tRNA(Gly) + 6 tRNA(His) + 18 tRNA(Ile) + 40 tRNA(Leu) + 26 tRNA(Lys) + 10 tRNA(Met) + 23 tRNA(Phe) + 27 tRNA(Pro) + 31 tRNA(Ser) + 18 tRNA(Thr) + 10 tRNA(Trp) + 12 tRNA(Tyr) + 21 tRNA(Val) + YPR140W_peptide  (cytoplasm)

19139. r_YPR145W_peptide_translation
   2294 H2O + 1147 ATP + 1147 GTP + 54 Ala-tRNA(Ala) + 30 Arg-tRNA(Arg) + 10 Asn-tRNA(Asn) + 45 Asp-tRNA(Asp) + 9 Cys-tRNA(Cys) + 14 Gln-tRNA(Gln) + 38 Glu-tRNA(Glu) + 35 Gly-tRNA(Gly) + 19 His-tRNA(His) + 40 Ile-tRNA(Ile) + 45 Leu-tRNA(Leu) + 38 Lys-tRNA(Lys) + 15 Met-tRNA(Met) + 23 Phe-tRNA(Phe) + 30 Pro-tRNA(Pro) + 36 Ser-tRNA(Ser) + 34 Thr-tRNA(Thr) + 11 Trp-tRNA(Trp) + 23 Tyr-tRNA(Tyr) + 24 Val-tRNA(Val) -> 2294 H+ + 2294 phosphate + 1147 ADP + 1147 GDP + 54 tRNA(Ala) + 30 tRNA(Arg) + 10 tRNA(Asn) + 45 tRNA(Asp) + 9 tRNA(Cys) + 14 tRNA(Gln) + 38 tRNA(Glu) + 35 tRNA(Gly) + 19 tRNA(His) + 40 tRNA(Ile) + 45 tRNA(Leu) + 38 tRNA(Lys) + 15 tRNA(Met) + 23 tRNA(Phe) + 30 tRNA(Pro) + 36 tRNA(Ser) + 34 tRNA(Thr) + 11 tRNA(Trp) + 23 tRNA(Tyr) + 24 tRNA(Val) + YPR145W_peptide  (cytoplasm)

19140. r_YPR156C_peptide_translation
   2494 H2O + 1247 ATP + 1247 GTP + 57 Ala-tRNA(Ala) + 21 Arg-tRNA(Arg) + 23 Asn-tRNA(Asn) + 20 Asp-tRNA(Asp) + 11 Cys-tRNA(Cys) + 15 Gln-tRNA(Gln) + 29 Glu-tRNA(Glu) + 48 Gly-tRNA(Gly) + 7 His-tRNA(His) + 44 Ile-tRNA(Ile) + 60 Leu-tRNA(Leu) + 27 Lys-tRNA(Lys) + 19 Met-tRNA(Met) + 33 Phe-tRNA(Phe) + 36 Pro-tRNA(Pro) + 60 Ser-tRNA(Ser) + 30 Thr-tRNA(Thr) + 13 Trp-tRNA(Trp) + 27 Tyr-tRNA(Tyr) + 43 Val-tRNA(Val) -> 2494 H+ + 2494 phosphate + 1247 ADP + 1247 GDP + 57 tRNA(Ala) + 21 tRNA(Arg) + 23 tRNA(Asn) + 20 tRNA(Asp) + 11 tRNA(Cys) + 15 tRNA(Gln) + 29 tRNA(Glu) + 48 tRNA(Gly) + 7 tRNA(His) + 44 tRNA(Ile) + 60 tRNA(Leu) + 27 tRNA(Lys) + 19 tRNA(Met) + 33 tRNA(Phe) + 36 tRNA(Pro) + 60 tRNA(Ser) + 30 tRNA(Thr) + 13 tRNA(Trp) + 27 tRNA(Tyr) + 43 tRNA(Val) + YPR156C_peptide  (cytoplasm)

19141. r_YPR159W_peptide_translation
   2886 H2O + 1443 ATP + 1443 GTP + 42 Ala-tRNA(Ala) + 26 Arg-tRNA(Arg) + 46 Asn-tRNA(Asn) + 59 Asp-tRNA(Asp) + 6 Cys-tRNA(Cys) + 27 Gln-tRNA(Gln) + 33 Glu-tRNA(Glu) + 55 Gly-tRNA(Gly) + 15 His-tRNA(His) + 34 Ile-tRNA(Ile) + 55 Leu-tRNA(Leu) + 20 Lys-tRNA(Lys) + 14 Met-tRNA(Met) + 33 Phe-tRNA(Phe) + 46 Pro-tRNA(Pro) + 78 Ser-tRNA(Ser) + 50 Thr-tRNA(Thr) + 14 Trp-tRNA(Trp) + 41 Tyr-tRNA(Tyr) + 27 Val-tRNA(Val) -> 2886 H+ + 2886 phosphate + 1443 ADP + 1443 GDP + 42 tRNA(Ala) + 26 tRNA(Arg) + 46 tRNA(Asn) + 59 tRNA(Asp) + 6 tRNA(Cys) + 27 tRNA(Gln) + 33 tRNA(Glu) + 55 tRNA(Gly) + 15 tRNA(His) + 34 tRNA(Ile) + 55 tRNA(Leu) + 20 tRNA(Lys) + 14 tRNA(Met) + 33 tRNA(Phe) + 46 tRNA(Pro) + 78 tRNA(Ser) + 50 tRNA(Thr) + 14 tRNA(Trp) + 41 tRNA(Tyr) + 27 tRNA(Val) + YPR159W_peptide  (cytoplasm)

19142. r_YPR160W_peptide_translation
   3614 H2O + 1807 ATP + 1807 GTP + 56 Ala-tRNA(Ala) + 40 Arg-tRNA(Arg) + 53 Asn-tRNA(Asn) + 61 Asp-tRNA(Asp) + 5 Cys-tRNA(Cys) + 35 Gln-tRNA(Gln) + 66 Glu-tRNA(Glu) + 48 Gly-tRNA(Gly) + 19 His-tRNA(His) + 61 Ile-tRNA(Ile) + 83 Leu-tRNA(Leu) + 63 Lys-tRNA(Lys) + 19 Met-tRNA(Met) + 43 Phe-tRNA(Phe) + 41 Pro-tRNA(Pro) + 53 Ser-tRNA(Ser) + 45 Thr-tRNA(Thr) + 17 Trp-tRNA(Trp) + 36 Tyr-tRNA(Tyr) + 59 Val-tRNA(Val) -> 3614 H+ + 3614 phosphate + 1807 ADP + 1807 GDP + 56 tRNA(Ala) + 40 tRNA(Arg) + 53 tRNA(Asn) + 61 tRNA(Asp) + 5 tRNA(Cys) + 35 tRNA(Gln) + 66 tRNA(Glu) + 48 tRNA(Gly) + 19 tRNA(His) + 61 tRNA(Ile) + 83 tRNA(Leu) + 63 tRNA(Lys) + 19 tRNA(Met) + 43 tRNA(Phe) + 41 tRNA(Pro) + 53 tRNA(Ser) + 45 tRNA(Thr) + 17 tRNA(Trp) + 36 tRNA(Tyr) + 59 tRNA(Val) + YPR160W_peptide  (cytoplasm)

19143. r_YPR167C_peptide_translation
   1050 H2O + 525 ATP + 525 GTP + 15 Ala-tRNA(Ala) + 8 Arg-tRNA(Arg) + 11 Asn-tRNA(Asn) + 17 Asp-tRNA(Asp) + 2 Cys-tRNA(Cys) + 15 Gln-tRNA(Gln) + 22 Glu-tRNA(Glu) + 13 Gly-tRNA(Gly) + 10 His-tRNA(His) + 20 Ile-tRNA(Ile) + 25 Leu-tRNA(Leu) + 22 Lys-tRNA(Lys) + 4 Met-tRNA(Met) + 11 Phe-tRNA(Phe) + 10 Pro-tRNA(Pro) + 13 Ser-tRNA(Ser) + 16 Thr-tRNA(Thr) + 5 Trp-tRNA(Trp) + 14 Tyr-tRNA(Tyr) + 9 Val-tRNA(Val) -> 1050 H+ + 1050 phosphate + 525 ADP + 525 GDP + 15 tRNA(Ala) + 8 tRNA(Arg) + 11 tRNA(Asn) + 17 tRNA(Asp) + 2 tRNA(Cys) + 15 tRNA(Gln) + 22 tRNA(Glu) + 13 tRNA(Gly) + 10 tRNA(His) + 20 tRNA(Ile) + 25 tRNA(Leu) + 22 tRNA(Lys) + 4 tRNA(Met) + 11 tRNA(Phe) + 10 tRNA(Pro) + 13 tRNA(Ser) + 16 tRNA(Thr) + 5 tRNA(Trp) + 14 tRNA(Tyr) + 9 tRNA(Val) + YPR167C_peptide  (cytoplasm)

19144. r_YPR183W_peptide_translation
   1074 H2O + 537 ATP + 537 GTP + 17 Ala-tRNA(Ala) + 13 Arg-tRNA(Arg) + 9 Asn-tRNA(Asn) + 12 Asp-tRNA(Asp) + 3 Cys-tRNA(Cys) + 10 Gln-tRNA(Gln) + 16 Glu-tRNA(Glu) + 17 Gly-tRNA(Gly) + 6 His-tRNA(His) + 17 Ile-tRNA(Ile) + 29 Leu-tRNA(Leu) + 16 Lys-tRNA(Lys) + 9 Met-tRNA(Met) + 17 Phe-tRNA(Phe) + 15 Pro-tRNA(Pro) + 16 Ser-tRNA(Ser) + 12 Thr-tRNA(Thr) + 2 Trp-tRNA(Trp) + 13 Tyr-tRNA(Tyr) + 19 Val-tRNA(Val) -> 1074 H+ + 1074 phosphate + 537 ADP + 537 GDP + 17 tRNA(Ala) + 13 tRNA(Arg) + 9 tRNA(Asn) + 12 tRNA(Asp) + 3 tRNA(Cys) + 10 tRNA(Gln) + 16 tRNA(Glu) + 17 tRNA(Gly) + 6 tRNA(His) + 17 tRNA(Ile) + 29 tRNA(Leu) + 16 tRNA(Lys) + 9 tRNA(Met) + 17 tRNA(Phe) + 15 tRNA(Pro) + 16 tRNA(Ser) + 12 tRNA(Thr) + 2 tRNA(Trp) + 13 tRNA(Tyr) + 19 tRNA(Val) + YPR183W_peptide  (cytoplasm)

19145. r_YPR184W_peptide_translation
   6150 H2O + 3075 ATP + 3075 GTP + 84 Ala-tRNA(Ala) + 75 Arg-tRNA(Arg) + 89 Asn-tRNA(Asn) + 110 Asp-tRNA(Asp) + 20 Cys-tRNA(Cys) + 41 Gln-tRNA(Gln) + 94 Glu-tRNA(Glu) + 93 Gly-tRNA(Gly) + 41 His-tRNA(His) + 96 Ile-tRNA(Ile) + 148 Leu-tRNA(Leu) + 86 Lys-tRNA(Lys) + 27 Met-tRNA(Met) + 70 Phe-tRNA(Phe) + 84 Pro-tRNA(Pro) + 123 Ser-tRNA(Ser) + 67 Thr-tRNA(Thr) + 27 Trp-tRNA(Trp) + 78 Tyr-tRNA(Tyr) + 84 Val-tRNA(Val) -> 6150 H+ + 6150 phosphate + 3075 ADP + 3075 GDP + 84 tRNA(Ala) + 75 tRNA(Arg) + 89 tRNA(Asn) + 110 tRNA(Asp) + 20 tRNA(Cys) + 41 tRNA(Gln) + 94 tRNA(Glu) + 93 tRNA(Gly) + 41 tRNA(His) + 96 tRNA(Ile) + 148 tRNA(Leu) + 86 tRNA(Lys) + 27 tRNA(Met) + 70 tRNA(Phe) + 84 tRNA(Pro) + 123 tRNA(Ser) + 67 tRNA(Thr) + 27 tRNA(Trp) + 78 tRNA(Tyr) + 84 tRNA(Val) + YPR184W_peptide  (cytoplasm)

19146. r_YPR191W_peptide_translation
   1478 H2O + 739 ATP + 739 GTP + 35 Ala-tRNA(Ala) + 16 Arg-tRNA(Arg) + 18 Asn-tRNA(Asn) + 25 Asp-tRNA(Asp) + Cys-tRNA(Cys) + 9 Gln-tRNA(Gln) + 21 Glu-tRNA(Glu) + 20 Gly-tRNA(Gly) + 3 His-tRNA(His) + 12 Ile-tRNA(Ile) + 47 Leu-tRNA(Leu) + 31 Lys-tRNA(Lys) + 2 Met-tRNA(Met) + 18 Phe-tRNA(Phe) + 12 Pro-tRNA(Pro) + 32 Ser-tRNA(Ser) + 19 Thr-tRNA(Thr) + 15 Tyr-tRNA(Tyr) + 33 Val-tRNA(Val) -> 1478 H+ + 1478 phosphate + 739 ADP + 739 GDP + 35 tRNA(Ala) + 16 tRNA(Arg) + 18 tRNA(Asn) + 25 tRNA(Asp) + tRNA(Cys) + 9 tRNA(Gln) + 21 tRNA(Glu) + 20 tRNA(Gly) + 3 tRNA(His) + 12 tRNA(Ile) + 47 tRNA(Leu) + 31 tRNA(Lys) + 2 tRNA(Met) + 18 tRNA(Phe) + 12 tRNA(Pro) + 32 tRNA(Ser) + 19 tRNA(Thr) + 15 tRNA(Tyr) + 33 tRNA(Val) + YPR191W_peptide  (cytoplasm)

19147. r_YPR192W_peptide_translation
   1226 H2O + 613 ATP + 613 GTP + 40 Ala-tRNA(Ala) + 11 Arg-tRNA(Arg) + 8 Asn-tRNA(Asn) + 11 Asp-tRNA(Asp) + 8 Cys-tRNA(Cys) + 7 Gln-tRNA(Gln) + 11 Glu-tRNA(Glu) + 25 Gly-tRNA(Gly) + 9 His-tRNA(His) + 17 Ile-tRNA(Ile) + 27 Leu-tRNA(Leu) + 9 Lys-tRNA(Lys) + 12 Met-tRNA(Met) + 15 Phe-tRNA(Phe) + 12 Pro-tRNA(Pro) + 24 Ser-tRNA(Ser) + 22 Thr-tRNA(Thr) + 7 Trp-tRNA(Trp) + 8 Tyr-tRNA(Tyr) + 23 Val-tRNA(Val) -> 1226 H+ + 1226 phosphate + 613 ADP + 613 GDP + 40 tRNA(Ala) + 11 tRNA(Arg) + 8 tRNA(Asn) + 11 tRNA(Asp) + 8 tRNA(Cys) + 7 tRNA(Gln) + 11 tRNA(Glu) + 25 tRNA(Gly) + 9 tRNA(His) + 17 tRNA(Ile) + 27 tRNA(Leu) + 9 tRNA(Lys) + 12 tRNA(Met) + 15 tRNA(Phe) + 12 tRNA(Pro) + 24 tRNA(Ser) + 22 tRNA(Thr) + 7 tRNA(Trp) + 8 tRNA(Tyr) + 23 tRNA(Val) + YPR192W_peptide  (cytoplasm)

19148. sec_RAC_complex_formation
   YDL229W_folding + YGR285C_folding + YHR064C_folding -> sec_RAC_complex  (cytoplasm)

19149. sec_Sgt2_Get4_Get5_complex_formation
   YOR007C_folding + YOR164C_folding + YOL111C_folding -> sec_Sgt2_Get4_Get5_complex  (cytoplasm)

19150. sec_Sec12p_Sar1p_Sec23p_Sec24p_Emp24p_Erp1p_Erp2p_Erv25p_Bos1p_Bet1p_complex_formation
   YNR026C_folding [endoplasmic reticulum membrane] + 3 YPL218W_folding [endoplasmic reticulum membrane] + 3 YPR181C_folding [cytoplasm] + 3 YIL109C_folding [cytoplasm] + YIL004C_folding [endoplasmic reticulum membrane] + YGL200C_folding [endoplasmic reticulum membrane] + YAR002C_A_folding [endoplasmic reticulum membrane] + YAL007C_folding [endoplasmic reticulum membrane] + YML012W_folding [endoplasmic reticulum membrane] + YLR078C_folding [endoplasmic reticulum membrane] -> sec_Sec12p_Sar1p_Sec23p_Sec24p_Emp24p_Erp1p_Erp2p_Erv25p_Bos1p_Bet1p_complex [endoplasmic reticulum membrane]

19151. sec_Vps1p_Chc1p_Clc1p_complex_formation
   YGR167W_folding + YGL206C_folding + YKR001C_folding -> sec_Vps1p_Chc1p_Clc1p_complex  (cytoplasm)

19152. YAL005C folding into c
   YAL005C_peptide -> YAL005C_folding  (cytoplasm)

19153. YAL005C Misfolding
   YAL005C_folding -> YAL005C_misfolding  (cytoplasm)

19154. YAL005C Misfolding
   YAL005C_misfolding -> YAL005C_subunit  (cytoplasm)

19155. r_YAL005C_subunit_degradation
   834 H2O + 834 ATP + YAL005C_subunit -> 834 H+ + 834 phosphate + 51 L-glutamate + 9 L-methionine + 60 L-alanine + 23 L-glutamine + 834 ADP + 49 L-aspartate + 50 L-glycine + 26 L-arginine + 32 L-asparagine + 41 L-serine + 3 L-cysteine + 5 L-histidine + 40 L-isoleucine + 28 L-proline + 45 L-threonine + L-tryptophan + 10 L-tyrosine + 48 L-leucine + 53 L-lysine + 28 L-phenylalanine + 41 L-valine  (cytoplasm)

19156. YAL007C signal peptide recognition
   YAL007C_peptide -> YAL007C_translocate_1  (cytoplasm)

19157. YAL007C signal peptide recognition
   YAL007C_translocate_1 -> YAL007C_translocate_2  (cytoplasm)

19158. Biding of YAL007C-SRPC-SRC to the translocator SEC61C SRCPC and SRC dissociation
   2 H2O + 2 GTP + YAL007C_translocate_2 -> H+ + 2 phosphate + 2 GDP + YAL007C_translocate_3  (cytoplasm)

19159. Biding of YAL007C-SRPC-SRC to the translocator SEC61C alternative SRCPC and SRC dissociation
   2 H2O + 2 GTP + YAL007C_translocate_2 -> H+ + 2 phosphate + 2 GDP + YAL007C_translocate_3  (cytoplasm)

19160. YAR002C_A signal peptide recognition
   YAR002C_A_peptide -> YAR002C_A_translocate_1  (cytoplasm)

19161. YAR002C_A signal peptide recognition
   YAR002C_A_translocate_1 -> YAR002C_A_translocate_2  (cytoplasm)

19162. Biding of YAR002C_A-SRPC-SRC to the translocator SEC61C SRCPC and SRC dissociation
   2 H2O + 2 GTP + YAR002C_A_translocate_2 -> H+ + 2 phosphate + 2 GDP + YAR002C_A_translocate_3  (cytoplasm)

19163. Biding of YAR002C_A-SRPC-SRC to the translocator SEC61C alternative SRCPC and SRC dissociation
   2 H2O + 2 GTP + YAR002C_A_translocate_2 -> H+ + 2 phosphate + 2 GDP + YAR002C_A_translocate_3  (cytoplasm)

19164. YBL040C_Post_translation_PSTA_sec_RAC_complex
   YBL040C_peptide -> YBL040C_translocate_1  (cytoplasm)

19165. YBL040C_Post_translation_PSTA_sec_Ssa1_Ydj1_Snl1_complex
   H2O + ATP + YBL040C_translocate_1 -> H+ + phosphate + ADP + YBL040C_translocate_2  (cytoplasm)

19166. YBL040C_Post_translation_PSTA_sec_SEC61SEC63C_complex
   YBL040C_translocate_2 -> YBL040C_translocate_3  (cytoplasm)

19167. YBL050W_Post_translation_PSTA_sec_RAC_complex
   YBL050W_peptide -> YBL050W_translocate_1  (cytoplasm)

19168. YBL050W_Post_translation_PSTA_sec_Ssa1_Ydj1_Snl1_complex
   H2O + ATP + YBL050W_translocate_1 -> H+ + phosphate + ADP + YBL050W_translocate_2  (cytoplasm)

19169. YBL050W_Post_translation_PSTA_sec_SEC61SEC63C_complex
   YBL050W_translocate_2 -> YBL050W_translocate_3  (cytoplasm)

19170. YBR015C signal peptide recognition
   YBR015C_peptide -> YBR015C_translocate_1  (cytoplasm)

19171. YBR015C signal peptide recognition
   YBR015C_translocate_1 -> YBR015C_translocate_2  (cytoplasm)

19172. Biding of YBR015C-SRPC-SRC to the translocator SEC61C SRCPC and SRC dissociation
   2 H2O + 2 GTP + YBR015C_translocate_2 -> H+ + 2 phosphate + 2 GDP + YBR015C_translocate_3  (cytoplasm)

19173. Biding of YBR015C-SRPC-SRC to the translocator SEC61C alternative SRCPC and SRC dissociation
   2 H2O + 2 GTP + YBR015C_translocate_2 -> H+ + 2 phosphate + 2 GDP + YBR015C_translocate_3  (cytoplasm)

19174. YBR015C_ERNG_NG_OSTC_complex ER N-glycosylation
   3 Glucose(3)Mannose(9)GlucoseNAc(2)-PP-dolichol + YBR015C -> 3 dolichyl phosphate + YBR015C_G3M9  (endoplasmic reticulum)

19175. YBR015C_ERNG_FLI_NG_Cwh41p_complex ER Glycan trimming I
   3 H2O + YBR015C_G3M9 -> 3 D-glucose + YBR015C_G2M9  (endoplasmic reticulum)

19176. YBR015C_ERNG_FLII_NG_Rot2p_complex ER Glycan trimming II
   3 H2O + YBR015C_G2M9 -> 3 D-glucose + YBR015C_G1M9  (endoplasmic reticulum)

19177. YBR015C_ERNG_FLIII_NG_Rot2p_complex ER Glycan trimming III
   3 H2O + YBR015C_G1M9 -> 3 D-glucose + YBR015C_M9  (endoplasmic reticulum)

19178. YBR015C_ERNG_FLIV_NG_Mns1p_complex ER demanosylation I
   3 H2O + YBR015C_M9 -> 3 D-mannose + YBR015C_M8  (endoplasmic reticulum)

19179. YBR015C_M8_COPII_TransM_ERGL1B_sec_Sec12p_Sar1p_Sec23p_Sec24p_Bet1p_Bos1p_complex Pre budding complex forming for soluble proteins
   H2O + GTP + YBR015C_M8 -> H+ + phosphate + GDP + YBR015C_M8_COP_coated  (endoplasmic reticulum)

19180. YBR015C M9 ERAD misfold sec Kar2p complex
   15 H2O + 15 ATP + YBR015C_M9 -> 15 H+ + 15 phosphate + 15 ADP + YBR015C_M9_misf  (endoplasmic reticulum)

19181. YBR015C M9 ERAD2B
   YBR015C_M9_misf -> YBR015C_M9_misf_G1  (endoplasmic reticulum)

19182. YBR015C_M9_ER demanosylation_s_ERAD3A_sec_Mns1p_complex
   3 H2O + YBR015C_M9_misf_G1 -> 3 D-mannose + YBR015C_M9_misf_G2  (endoplasmic reticulum)

19183. YBR015C_M9_ERNG_FL_NG_Htm1p_Pdi1P complex ER demanosylation
   3 H2O + YBR015C_M9_misf_G2 -> 3 D-mannose + YBR015C_M9_misf_G3  (endoplasmic reticulum)

19184. YBR015C M9 GPImisfoldII
   YBR015C_M9_misf_G3 -> YBR015C_M9_misf_G4  (endoplasmic reticulum)

19185. YBR015C_M9_Survaliancecplx formation of misfoled protein_Yos9p_Hrd3p_Hrd1p_Usa1p_Der1p
   YBR015C_M9_misf_G4 -> YBR015C_M9_misf_G5  (endoplasmic reticulum)

19186. YBR015C M9 cycle accumulation
   YBR015C_M9_misf -> YBR015C_M9_misf2  (endoplasmic reticulum)

19187. YBR015C M9 cycle accumulation sec acc kar2p complex
   150 H2O + 150 ATP + YBR015C_M9_misf2 -> 150 H+ + 150 phosphate + 150 ADP + YBR015C_M9_misfolding_acc  (endoplasmic reticulum)

19188. YBR102C folding into c
   YBR102C_peptide -> YBR102C_folding  (cytoplasm)

19189. YBR102C Misfolding
   YBR102C_folding -> YBR102C_misfolding  (cytoplasm)

19190. YBR102C Misfolding
   YBR102C_misfolding -> YBR102C_subunit  (cytoplasm)

19191. r_YBR102C_subunit_degradation
   978 H2O + 978 ATP + YBR102C_subunit -> 978 H+ + 978 phosphate + 46 L-glutamate + 21 L-methionine + 34 L-alanine + 37 L-glutamine + 978 ADP + 53 L-aspartate + 22 L-glycine + 43 L-arginine + 66 L-asparagine + 81 L-serine + 6 L-cysteine + 11 L-histidine + 45 L-isoleucine + 31 L-proline + 38 L-threonine + 4 L-tryptophan + 12 L-tyrosine + 83 L-leucine + 58 L-lysine + 27 L-phenylalanine + 36 L-valine  (cytoplasm)

19192. YBR170C_Post_translation_PSTA_sec_RAC_complex
   YBR170C_peptide -> YBR170C_translocate_1  (cytoplasm)

19193. YBR170C_Post_translation_PSTA_sec_Ssa1_Ydj1_Snl1_complex
   H2O + ATP + YBR170C_translocate_1 -> H+ + phosphate + ADP + YBR170C_translocate_2  (cytoplasm)

19194. YBR170C_Post_translation_PSTA_sec_SEC61SEC63C_complex
   YBR170C_translocate_2 -> YBR170C_translocate_3  (cytoplasm)

19195. YBR171W signal peptide recognition
   YBR171W_peptide -> YBR171W_translocate_1  (cytoplasm)

19196. YBR171W signal peptide recognition
   YBR171W_translocate_1 -> YBR171W_translocate_2  (cytoplasm)

19197. Biding of YBR171W-SRPC-SRC to the translocator SEC61C SRCPC and SRC dissociation
   2 H2O + 2 GTP + YBR171W_translocate_2 -> H+ + 2 phosphate + 2 GDP + YBR171W_translocate_3  (cytoplasm)

19198. Biding of YBR171W-SRPC-SRC to the translocator SEC61C alternative SRCPC and SRC dissociation
   2 H2O + 2 GTP + YBR171W_translocate_2 -> H+ + 2 phosphate + 2 GDP + YBR171W_translocate_3  (cytoplasm)

19199. YBR171W_ERNG_NG_OSTC_complex ER N-glycosylation
   2 Glucose(3)Mannose(9)GlucoseNAc(2)-PP-dolichol + YBR171W -> 2 dolichyl phosphate + YBR171W_G3M9  (endoplasmic reticulum)

19200. YBR171W_ERNG_FLI_NG_Cwh41p_complex ER Glycan trimming I
   2 H2O + YBR171W_G3M9 -> 2 D-glucose + YBR171W_G2M9  (endoplasmic reticulum)

19201. YBR171W_ERNG_FLII_NG_Rot2p_complex ER Glycan trimming II
   2 H2O + YBR171W_G2M9 -> 2 D-glucose + YBR171W_G1M9  (endoplasmic reticulum)

19202. YBR171W_ERNG_FLIII_NG_Rot2p_complex ER Glycan trimming III
   2 H2O + YBR171W_G1M9 -> 2 D-glucose + YBR171W_M9  (endoplasmic reticulum)

19203. YBR171W_ERNG_FLIV_NG_Mns1p_complex ER demanosylation I
   2 H2O + YBR171W_M9 -> 2 D-mannose + YBR171W_M8  (endoplasmic reticulum)

19204. YBR171W_M8_COPII_TransM_ERGL1B_sec_Sec12p_Sar1p_Sec23p_Sec24p_Bet1p_Bos1p_complex Pre budding complex forming for soluble proteins
   H2O + GTP + YBR171W_M8 -> H+ + phosphate + GDP + YBR171W_M8_COP_coated  (endoplasmic reticulum)

19205. YBR171W M9 ERAD misfold sec Kar2p complex
   5 H2O + 5 ATP + YBR171W_M9 -> 5 H+ + 5 phosphate + 5 ADP + YBR171W_M9_misf  (endoplasmic reticulum)

19206. YBR171W M9 ERAD2B
   YBR171W_M9_misf -> YBR171W_M9_misf_G1  (endoplasmic reticulum)

19207. YBR171W_M9_ER demanosylation_s_ERAD3A_sec_Mns1p_complex
   2 H2O + YBR171W_M9_misf_G1 -> 2 D-mannose + YBR171W_M9_misf_G2  (endoplasmic reticulum)

19208. YBR171W_M9_ERNG_FL_NG_Htm1p_Pdi1P complex ER demanosylation
   2 H2O + YBR171W_M9_misf_G2 -> 2 D-mannose + YBR171W_M9_misf_G3  (endoplasmic reticulum)

19209. YBR171W M9 GPImisfoldII
   YBR171W_M9_misf_G3 -> YBR171W_M9_misf_G4  (endoplasmic reticulum)

19210. YBR171W M9 sec Cue1p Ubc6p Ubc7p Hrd1p Hrd3p Der1p complex
   YBR171W_M9_misf_G4 -> YBR171W_M9_misf_G5  (endoplasmic reticulum)

19211. YBR171W M9 ERADM2 sec Cue1p Ubc6p Ubc7p Doa10p complex
   YBR171W_M9_misf_G4 -> YBR171W_M9_misf_G5  (endoplasmic reticulum)

19212. YBR171W M9 cycle accumulation
   YBR171W_M9_misf -> YBR171W_M9_misf2  (endoplasmic reticulum)

19213. YBR171W M9 cycle accumulation sec acc kar2p complex
   50 H2O + 50 ATP + YBR171W_M9_misf2 -> 50 H+ + 50 phosphate + 50 ADP + YBR171W_M9_misfolding_acc  (endoplasmic reticulum)

19214. YBR201W signal peptide recognition
   YBR201W_peptide -> YBR201W_translocate_1  (cytoplasm)

19215. YBR201W signal peptide recognition
   YBR201W_translocate_1 -> YBR201W_translocate_2  (cytoplasm)

19216. Biding of YBR201W-SRPC-SRC to the translocator SEC61C SRCPC and SRC dissociation
   2 H2O + 2 GTP + YBR201W_translocate_2 -> H+ + 2 phosphate + 2 GDP + YBR201W_translocate_3  (cytoplasm)

19217. Biding of YBR201W-SRPC-SRC to the translocator SEC61C alternative SRCPC and SRC dissociation
   2 H2O + 2 GTP + YBR201W_translocate_2 -> H+ + 2 phosphate + 2 GDP + YBR201W_translocate_3  (cytoplasm)

19218. YBR254C_Post_translation_PSTA_sec_RAC_complex
   YBR254C_peptide -> YBR254C_translocate_1  (cytoplasm)

19219. YBR254C_Post_translation_PSTA_sec_Ssa1_Ydj1_Snl1_complex
   H2O + ATP + YBR254C_translocate_1 -> H+ + phosphate + ADP + YBR254C_translocate_2  (cytoplasm)

19220. YBR254C_Post_translation_PSTA_sec_SEC61SEC63C_complex
   YBR254C_translocate_2 -> YBR254C_translocate_3  (cytoplasm)

19221. YBR283C_Post_translation_PSTA_sec_RAC_complex
   YBR283C_peptide -> YBR283C_translocate_1  (cytoplasm)

19222. YBR283C_Post_translation_PSTA_sec_Ssa1_Ydj1_Snl1_complex
   H2O + ATP + YBR283C_translocate_1 -> H+ + phosphate + ADP + YBR283C_translocate_2  (cytoplasm)

19223. YBR283C_Post_translation_PSTA_sec_SEC61SEC63C_complex
   YBR283C_translocate_2 -> YBR283C_translocate_3  (cytoplasm)

19224. YBR288C folding into c
   YBR288C_peptide -> YBR288C_folding  (cytoplasm)

19225. YBR288C Misfolding
   YBR288C_folding -> YBR288C_misfolding  (cytoplasm)

19226. YBR288C Misfolding
   YBR288C_misfolding -> YBR288C_subunit  (cytoplasm)

19227. r_YBR288C_subunit_degradation
   627 H2O + 627 ATP + YBR288C_subunit -> 627 H+ + 627 phosphate + 27 L-glutamate + 8 L-methionine + 15 L-alanine + 25 L-glutamine + 627 ADP + 30 L-aspartate + 27 L-glycine + 17 L-arginine + 33 L-asparagine + 45 L-serine + 7 L-cysteine + 10 L-histidine + 36 L-isoleucine + 15 L-proline + 25 L-threonine + 4 L-tryptophan + 20 L-tyrosine + 50 L-leucine + 35 L-lysine + 22 L-phenylalanine + 33 L-valine  (cytoplasm)

19228. YCL001W_Post_translation_PSTA_sec_RAC_complex
   YCL001W_peptide -> YCL001W_translocate_1  (cytoplasm)

19229. YCL001W_Post_translation_PSTA_sec_Ssa1_Ydj1_Snl1_complex
   H2O + ATP + YCL001W_translocate_1 -> H+ + phosphate + ADP + YCL001W_translocate_2  (cytoplasm)

19230. YCL001W_Post_translation_PSTA_sec_SEC61SEC63C_complex
   YCL001W_translocate_2 -> YCL001W_translocate_3  (cytoplasm)

19231. YCR017C signal peptide recognition
   YCR017C_peptide -> YCR017C_translocate_1  (cytoplasm)

19232. YCR017C signal peptide recognition
   YCR017C_translocate_1 -> YCR017C_translocate_2  (cytoplasm)

19233. Biding of YCR017C-SRPC-SRC to the translocator SEC61C SRCPC and SRC dissociation
   2 H2O + 2 GTP + YCR017C_translocate_2 -> H+ + 2 phosphate + 2 GDP + YCR017C_translocate_3  (cytoplasm)

19234. Biding of YCR017C-SRPC-SRC to the translocator SEC61C alternative SRCPC and SRC dissociation
   2 H2O + 2 GTP + YCR017C_translocate_2 -> H+ + 2 phosphate + 2 GDP + YCR017C_translocate_3  (cytoplasm)

19235. YCR044C signal peptide recognition
   YCR044C_peptide -> YCR044C_translocate_1  (cytoplasm)

19236. YCR044C signal peptide recognition
   YCR044C_translocate_1 -> YCR044C_translocate_2  (cytoplasm)

19237. Biding of YCR044C-SRPC-SRC to the translocator SEC61C SRCPC and SRC dissociation
   2 H2O + 2 GTP + YCR044C_translocate_2 -> H+ + 2 phosphate + 2 GDP + YCR044C_translocate_3  (cytoplasm)

19238. Biding of YCR044C-SRPC-SRC to the translocator SEC61C alternative SRCPC and SRC dissociation
   2 H2O + 2 GTP + YCR044C_translocate_2 -> H+ + 2 phosphate + 2 GDP + YCR044C_translocate_3  (cytoplasm)

19239. YCR067C signal peptide recognition
   YCR067C_peptide -> YCR067C_translocate_1  (cytoplasm)